cephamycin C biosynthesis in an organism or community that the file does not name
Subsystem of metaCyc (sthiele/pyasp), a genome-scale metabolic model of an organism or community that the file does not name. It holds 3 reactions.
The model file names no subsystems; reactions are grouped by the subsystem or pathway that their identifiers have in BiGG, VMH, KEGG or MetaCyc, so a group may be only a fragment of its pathway.

1. rxn03545 (RXN-8810)
   deacetylcephalosporin-C: C14H18N3O7S + carbamoyl-phosphate: CH2NO5P <-> O-carbamoyl-deacetylcephalosporin C: C15H19N4O8S + phosphate: HO4P  (CCO-CYTOSOL)

2. RXN-8811
   O-carbamoyl-deacetylcephalosporin C: C15H19N4O8S + H2O: H2O <-> 2 H+: H + 7-alpha-hydroxy-O-carbamoyl-deacetylcephalosporin C: C15H19N4O9S  (CCO-CYTOSOL)

3. rxn03615 (RXN-8812)
   7-alpha-hydroxy-O-carbamoyl-deacetylcephalosporin C: C15H19N4O9S + S-adenosyl-L-methionine: C15H23N6O5S <-> H+: H + cephamycin C: C16H21N4O9S + S-adenosyl-L-homocysteine: C14H20N6O5S  (CCO-CYTOSOL)